Riboflavin metabolism in Limosilactobacillus reuteri
Subsystem of Lactobacillus reuteri strain MM34-4A (Tjmoutinho/Lactobacillus), a genome-scale metabolic model of Limosilactobacillus reuteri. It holds 3 reactions and 2 genes.
The model file names no subsystems; reactions are grouped by the subsystem or pathway that their identifiers have in BiGG, VMH, KEGG or MetaCyc, so a group may be only a fragment of its pathway.

- D-Ribulose5-phosphate => Formate + H+ + 3-4-dihydroxy-2-butanone4-phosphate in the cytosol. D-ribulose 5-phosphate formate-lyase (L-3,4-dihydroxybutan-2-one 4-phosphate-forming) (EC 4.1.99.12), encoded by 1598_._290_._peg_._82.
- ATP + Riboflavin <=> ADP + FMN + H+ in the cytosol. ATP:riboflavin 5'-phosphotransferase (EC 2.7.1.26), encoded by 1598_._290_._peg_._484 and 1598_._290_._peg_._484.
- ATP + FMN => PPi + FAD in the cytosol. ATP:FMN adenylyltransferase (EC 2.7.7.2), encoded by 1598_._290_._peg_._484 and 1598_._290_._peg_._484.